Glycolysis / Gluconeogenesis - Mycoplasmoides gallisepticum NC96_1596-4-2P
KEGG pathway mgnc00010
Organism: Mycoplasmoides gallisepticum NC96_1596-4-2P (Prokaryotes > Bacteria > Mycoplasmatota > Mycoplasmoides)
Derived from the reference map by orthology, which does not show that the pathway is active here.
Only part of this genome's gene assignments is listed here.
Class: Metabolism > Carbohydrate metabolism

## Glycolysis, core module involving three-carbon compounds (module M00002, complete in this genome)
Step 1: Glycerone phosphate <=> D-Glyceraldehyde 3-phosphate. D-Glyceraldehyde 3-phosphate <=> Glycerone phosphate (R01015, EC 5.3.1.1). Catalysed by triosephosphate isomerase (TIM): tpiA (HFMG96NCA_4631).
Step 2: D-Glyceraldehyde 3-phosphate <=> 3-Phospho-D-glyceroyl phosphate. Reaction R01061 or R01063.
Step 3: 3-Phospho-D-glyceroyl phosphate <=> 3-Phospho-D-glycerate. ATP + 3-Phospho-D-glycerate <=> ADP + 3-Phospho-D-glyceroyl phosphate (R01512, EC 2.7.2.3). Catalysed by phosphoglycerate kinase: pgk (HFMG96NCA_2359).
Step 4: 3-Phospho-D-glycerate <=> 2-Phospho-D-glycerate. 2-Phospho-D-glycerate <=> 3-Phospho-D-glycerate (R01518, EC 5.4.2.12). Catalysed by 2,3-bisphosphoglycerate-independent phosphoglycerate mutase: gpmI (HFMG96NCA_4625).
Step 5: 2-Phospho-D-glycerate <=> Phosphoenolpyruvate. 2-Phospho-D-glycerate <=> Phosphoenolpyruvate + H2O (R00658, EC 4.2.1.11). Catalysed by enolase 1/2/3: eno (HFMG96NCA_3988).
Step 6: Phosphoenolpyruvate => Pyruvate. ATP + Pyruvate <=> ADP + Phosphoenolpyruvate (R00200, EC 2.7.1.40). Catalysed by pyruvate kinase: pykF (HFMG96NCA_3759).

## Pyruvate oxidation, pyruvate => acetyl-CoA (module M00307, complete in this genome)
Step 1: Pyruvate + Thiamin diphosphate => 2-(alpha-Hydroxyethyl)thiamine diphosphate. Pyruvate + Thiamin diphosphate <=> 2-(alpha-Hydroxyethyl)thiamine diphosphate + CO2 (R00014, EC 1.2.4.1). Catalysed by pyruvate dehydrogenase E1 component subunit alpha: acoA (HFMG96NCA_3791); pyruvate dehydrogenase E1 component subunit beta: acoB (HFMG96NCA_3785).
Step 2: 2-(alpha-Hydroxyethyl)thiamine diphosphate + Enzyme N6-(lipoyl)lysine <=> [Dihydrolipoyllysine-residue acetyltransferase] S-acetyldihydrolipoyllysine + Thiamin diphosphate (R03270, EC 1.2.4.1). Catalysed by pyruvate dehydrogenase E1 component subunit alpha: acoA; pyruvate dehydrogenase E1 component subunit beta: acoB.
Step 3: [Dihydrolipoyllysine-residue acetyltransferase] S-acetyldihydrolipoyllysine <=> Acetyl-CoA + Enzyme N6-(dihydrolipoyl)lysine. Acetyl-CoA + Enzyme N6-(dihydrolipoyl)lysine <=> CoA + [Dihydrolipoyllysine-residue acetyltransferase] S-acetyldihydrolipoyllysine (R02569, EC 2.3.1.12). Catalysed by pyruvate dehydrogenase E2 component (dihydrolipoyllysine-residue acetyltransferase): aceF (HFMG96NCA_3779).
- Alternative to steps 1-3: Pyruvate => Acetyl-CoA. Pyruvate + CoA + NAD+ <=> Acetyl-CoA + CO2 + NADH + H+ (R00209, EC 1.2.1.104). Catalysed by pyruvate dehydrogenase E1 component subunit alpha: acoA; pyruvate dehydrogenase E1 component subunit beta: acoB; dihydrolipoyl dehydrogenase: lpd (HFMG96NCA_3775); pyruvate dehydrogenase E2 component (dihydrolipoyllysine-residue acetyltransferase): aceF.
Step 4: Enzyme N6-(dihydrolipoyl)lysine <=> Enzyme N6-(lipoyl)lysine. Enzyme N6-(dihydrolipoyl)lysine + NAD+ <=> Enzyme N6-(lipoyl)lysine + NADH + H+ (R07618, EC 1.8.1.4). Catalysed by dihydrolipoyl dehydrogenase: lpd.

## Glycolysis (Embden-Meyerhof pathway), glucose => pyruvate (module M00001, partly present)
Step 1: alpha-D-Glucose => alpha-D-Glucose 6-phosphate. Reaction R01786 or R02189 or R09085.
Step 2: alpha-D-Glucose 6-phosphate <=> D-Fructose 6-phosphate (R13199, EC 5.3.1.9). Catalysed by glucose-6-phosphate isomerase: pgi (HFMG96NCA_5076).
Step 3: D-Fructose 6-phosphate => D-Fructose 1,6-bisphosphate. ATP + D-Fructose 6-phosphate <=> ADP + D-Fructose 1,6-bisphosphate (R00756, EC 2.7.1.11). Catalysed by 6-phosphofructokinase 1: pfkA (HFMG96NCA_3762).
Step 4: D-Fructose 1,6-bisphosphate <=> Glycerone phosphate + D-Glyceraldehyde 3-phosphate (R01068, EC 4.1.2.13). Catalysed by fructose-bisphosphate aldolase, class II: fba (HFMG96NCA_5225).
Step 5: Glycerone phosphate <=> D-Glyceraldehyde 3-phosphate. Reaction R01015 (tpiA), as in step 1 of module M00002.
Step 6: D-Glyceraldehyde 3-phosphate <=> 3-Phospho-D-glyceroyl phosphate. Reaction R01061 or R01063.
Step 7: 3-Phospho-D-glyceroyl phosphate <=> 3-Phospho-D-glycerate. Reaction R01512 (pgk), as in step 3 of module M00002.
Step 8: 3-Phospho-D-glycerate <=> 2-Phospho-D-glycerate. Reaction R01518 (gpmI), as in step 4 of module M00002.
Step 9: 2-Phospho-D-glycerate <=> Phosphoenolpyruvate. Reaction R00658 (eno), as in step 5 of module M00002.
Step 10: Phosphoenolpyruvate => Pyruvate. Reaction R00200 (pykF), as in step 6 of module M00002.

## Further reactions
- alpha-D-Glucose 6-phosphate <=> beta-D-Glucose 6-phosphate (R02739, EC 5.3.1.9). Catalysed by glucose-6-phosphate isomerase: pgi.
- alpha-D-Glucose 6-phosphate <=> beta-D-Fructose 6-phosphate (R02740, EC 5.3.1.9). Catalysed by glucose-6-phosphate isomerase: pgi.
- D-Glyceraldehyde 3-phosphate => 3-Phospho-D-glycerate. D-Glyceraldehyde 3-phosphate + NADP+ + H2O <=> 3-Phospho-D-glycerate + NADPH + H+ (R01058, EC 1.2.1.9). Catalysed by glyceraldehyde-3-phosphate dehydrogenase (NADP+): putA (HFMG96NCA_1016).
- Acetaldehyde <=> Acetate. Acetaldehyde + NAD+ + H2O <=> Acetate + NADH + H+ (R00710, EC 1.2.1.3). Catalysed by aldehyde dehydrogenase (NAD+): HFMG96NCA_5464.
- (S)-Lactate <=> Pyruvate. (S)-Lactate + NAD+ <=> Pyruvate + NADH + H+ (R00703, EC 1.1.1.27). Catalysed by L-lactate dehydrogenase: ldh (HFMG96NCA_0475).
- D-Glucose => alpha-D-Glucose 6-phosphate. Protein N(pi)-phospho-L-histidine + D-Glucose <=> Protein histidine + alpha-D-Glucose 6-phosphate (R02738, EC 2.7.1.199). Catalysed by glucose PTS system EIICBA or EIICB component: ptsG_1 (HFMG96NCA_0997).

## Modules complete in this genome
- Glycolysis, core module involving three-carbon compounds (M00002)
- Pyruvate oxidation, pyruvate => acetyl-CoA (M00307)
